One subsystem of AGORA 1.03 Alcaligenes faecalis subsp. faecalis NCIB 8687, a genome-scale metabolic model of Alcaligenes faecalis subsp. faecalis NCIB 8687: 181 reactions and 168 genes (part 2 of 2).

95. L-isoleucine reversible transport via proton symport
   H+ [extracellular space] + L-isoleucine [extracellular space] <=> H+ [cytosol] + L-isoleucine [cytosol]

96. Indole-3-acetate transport in via proton symport reversible
   H+ [extracellular space] + indole-3-acetate [extracellular space] <=> H+ [cytosol] + indole-3-acetate [cytosol]

97. Indole transport via proton symport, reversible
   H+ [extracellular space] + Indole [extracellular space] <=> H+ [cytosol] + Indole [cytosol]

98. isethionate transport via ABC system
   ATP [cytosol] + H2O [cytosol] + Isethionic acid [extracellular space] => ADP [cytosol] + H+ [cytosol] + Isethionic acid [cytosol] + phosphate [cytosol]
   Genes: (g.24921.CDS.1253 or g.24921.CDS.2353 or g.24921.CDS.2189) and (g.24921.CDS.1285 or g.24921.CDS.2920)

99. L-cysteate transport via ABC system
   L-cysteate(1-) [extracellular space] + ATP [cytosol] + H2O [cytosol] => L-cysteate(1-) [cytosol] + ADP [cytosol] + H+ [cytosol] + phosphate [cytosol]
   Genes: (g.24921.CDS.1285 or g.24921.CDS.2920) and (g.24921.CDS.2189 or g.24921.CDS.2353 or g.24921.CDS.1253)

100. L-leucine transport via ABC system
   ATP [cytosol] + H2O [cytosol] + L-leucine [extracellular space] => ADP [cytosol] + H+ [cytosol] + L-leucine [cytosol] + phosphate [cytosol]
   Genes: ((g.24921.CDS.3110 or g.24921.CDS.3378 or g.24921.CDS.2273 or g.24921.CDS.2840 or g.24921.CDS.1110 or g.24921.CDS.1200 or g.24921.CDS.356 or g.24921.CDS.823 or g.24921.CDS.1193 or g.24921.CDS.2951)) or ((g.24921.CDS.335 or g.24921.CDS.11)) or ((g.24921.CDS.219 or g.24921.CDS.2325 or g.24921.CDS.2822 or g.24921.CDS.2592 or g.24921.CDS.764 or g.24921.CDS.1716 or g.24921.CDS.3308)) or ((g.24921.CDS.993 or g.24921.CDS.697 or g.24921.CDS.2430 or g.24921.CDS.3389 or g.24921.CDS.1081)) or ((g.24921.CDS.1514 or g.24921.CDS.1355 or g.24921.CDS.3127 or g.24921.CDS.2327 or g.24921.CDS.348 or g.24921.CDS.2539 or g.24921.CDS.1961 or g.24921.CDS.562))

101. L-leucine reversible transport via proton symport
   H+ [extracellular space] + L-leucine [extracellular space] <=> H+ [cytosol] + L-leucine [cytosol]

102. L-kynurenine transport in via proton symport reversible
   L-kynurenine [extracellular space] + H+ [extracellular space] <=> L-kynurenine [cytosol] + H+ [cytosol]

103. L-Lactate Reversible Transport via Proton Symport
   H+ [extracellular space] + (S)-lactate [extracellular space] <=> H+ [cytosol] + (S)-lactate [cytosol]
   Genes: g.24921.CDS.2192 or g.24921.CDS.1021

104. maltose transport via PEP:Pyr PTS
   Maltose [extracellular space] + Phosphoenolpyruvate [cytosol] => Maltose 6-phosphate [cytosol] + pyruvate [cytosol]
   Genes: g.24921.CDS.207

105. Malate transport via proton symport (2 H)
   2 H+ [extracellular space] + (S)-malate(2-) [extracellular space] => 2 H+ [cytosol] + (S)-malate(2-) [cytosol]
   Genes: g.24921.CDS.3199

106. L-malate reversible transport via proton symport
   H+ [extracellular space] + (S)-malate(2-) [extracellular space] <=> H+ [cytosol] + (S)-malate(2-) [cytosol]

107. D-mannose transport via PEP:Pyr PTS
   D-Mannose [extracellular space] + Phosphoenolpyruvate [cytosol] => D-Mannose 6-phosphate [cytosol] + pyruvate [cytosol]
   Genes: g.24921.CDS.207

108. L-methionyl-L-alanine transport via ABC system
   ATP [cytosol] + H2O [cytosol] + L-methionyl-L-alanine [extracellular space] => ADP [cytosol] + H+ [cytosol] + L-methionyl-L-alanine [cytosol] + phosphate [cytosol]
   Genes: ((g.24921.CDS.360)) or ((g.24921.CDS.1934))

109. D-methionine transport via ABC system
   ATP [cytosol] + H2O [cytosol] + D-Methionine [extracellular space] => ADP [cytosol] + H+ [cytosol] + D-Methionine [cytosol] + phosphate [cytosol]
   Genes: (g.24921.CDS.654 or g.24921.CDS.537 or g.24921.CDS.461 or g.24921.CDS.2315 or g.24921.CDS.805) and (g.24921.CDS.745 or g.24921.CDS.2859)

110. L-methionine S-oxide transport via ABC system
   ATP [cytosol] + H2O [cytosol] + L-Methionine Sulfoxide [extracellular space] => ADP [cytosol] + H+ [cytosol] + L-Methionine Sulfoxide [cytosol] + phosphate [cytosol]
   Genes: (g.24921.CDS.2859 or g.24921.CDS.745) and (g.24921.CDS.2315 or g.24921.CDS.461 or g.24921.CDS.805 or g.24921.CDS.537 or g.24921.CDS.654)

111. L-methionine-S-oxide reductase, reversible
   L-Methionine Sulfoxide + Reduced thioredoxin <=> H2O + L-methionine + Oxidized thioredoxin  (cytosol)
   Genes: g.24921.CDS.3599

112. L-methionine R-oxide transport via ABC system
   ATP [cytosol] + H2O [cytosol] + L-methionine-R-sulfoxide [extracellular space] => ADP [cytosol] + H+ [cytosol] + L-methionine-R-sulfoxide [cytosol] + phosphate [cytosol]
   Genes: (g.24921.CDS.2315 or g.24921.CDS.461 or g.24921.CDS.805 or g.24921.CDS.537 or g.24921.CDS.654) and (g.24921.CDS.2859 or g.24921.CDS.745)

113. L-methionine transport via ABC system
   ATP [cytosol] + H2O [cytosol] + L-methionine [extracellular space] => ADP [cytosol] + H+ [cytosol] + L-methionine [cytosol] + phosphate [cytosol]
   Genes: (g.24921.CDS.2859 or g.24921.CDS.745) and (g.24921.CDS.654 or g.24921.CDS.537 or g.24921.CDS.2315 or g.24921.CDS.461 or g.24921.CDS.805)

114. Menaquinone secretion (menaquinone 7)
   Menaquinone 7 [extracellular space] => Menaquinone 7 [cytosol]
   Genes: unknown gene

115. mannitol transport via PEP:Pyr PTS
   D-Mannitol [extracellular space] + Phosphoenolpyruvate [cytosol] => D-Mannitol 1-phosphate [cytosol] + pyruvate [cytosol]
   Genes: g.24921.CDS.207

116. manganese transport in via proton symport
   H+ [extracellular space] + Mn2+ [extracellular space] => H+ [cytosol] + Mn2+ [cytosol]
   Genes: unknown gene

117. MOPS transport via ABC system
   ATP [cytosol] + H2O [cytosol] + 3-(n-Morpholino)Propanesulfonic Acid [extracellular space] => ADP [cytosol] + H+ [cytosol] + 3-(n-Morpholino)Propanesulfonic Acid [cytosol] + phosphate [cytosol]
   Genes: (g.24921.CDS.1285 or g.24921.CDS.2920) and (g.24921.CDS.2189 or g.24921.CDS.2353 or g.24921.CDS.1253)

118. methanesulfonate transport via ABC system (periplasm)
   ATP [cytosol] + H2O [cytosol] + methanesulfonate [extracellular space] => ADP [cytosol] + H+ [cytosol] + methanesulfonate [cytosol] + phosphate [cytosol]
   Genes: (g.24921.CDS.1285 or g.24921.CDS.2920) and (g.24921.CDS.1253 or g.24921.CDS.2353 or g.24921.CDS.2189)

119. Nitrous oxide transport, diffusion
   Nitrous oxide [extracellular space] <=> Nitrous oxide [cytosol]

120. Nitrogen transport, diffusion
   Nitrogen [extracellular space] <=> Nitrogen [cytosol]

121. Nicotinic acid transport by proton symport reversible
   H+ [cytosol] + Nicotinate [cytosol] <=> H+ [extracellular space] + Nicotinate [extracellular space]

122. Sodium Proton Antiporter (H:Na Is 1:1)
   H+ [extracellular space] + Sodium [cytosol] <=> H+ [cytosol] + Sodium [extracellular space]
   Genes: ((g.24921.CDS.3448)) or ((g.24921.CDS.1831)) or ((g.24921.CDS.1896)) or ((g.24921.CDS.1896))

123. Transport of Ammonium ion
   Ammonium [extracellular space] <=> Ammonium [cytosol]
   Genes: g.24921.CDS.1943

124. nitrite transport in via proton symport, irreversible
   H+ [extracellular space] + Nitrite [extracellular space] => H+ [cytosol] + Nitrite [cytosol]
   Genes: g.24921.CDS.1596

125. nitrate transport via ABC system
   ATP [cytosol] + H2O [cytosol] + Nitrate [extracellular space] => ADP [cytosol] + H+ [cytosol] + Nitrate [cytosol] + phosphate [cytosol]
   Genes: 1156918.4.peg.2097

126. nitrate transport in via proton symport
   H+ [extracellular space] + Nitrate [extracellular space] => H+ [cytosol] + Nitrate [cytosol]
   Genes: g.24921.CDS.1596

127. O2 Transport (Diffusion)
   O2 [extracellular space] <=> O2 [cytosol]
   Genes: unknown gene

128. Octadecanoate transport via proton symport
   H+ [extracellular space] + octadecanoate (n-C18:0) [extracellular space] => H+ [cytosol] + octadecanoate (n-C18:0) [cytosol]
   Genes: g.24921.CDS.2356

129. phenylacetate transport in via proton symporter
   H+ [extracellular space] + phenylacetate [extracellular space] <=> H+ [cytosol] + phenylacetate [cytosol]

130. Lead (Pb+2) ABC transporter
   ATP [cytosol] + H2O [cytosol] + Lead [cytosol] => ADP [cytosol] + H+ [cytosol] + Lead [extracellular space] + phosphate [cytosol]
   Genes: g.24921.CDS.3375 or g.24921.CDS.3233 or g.24921.CDS.675 or g.24921.CDS.2776 or g.24921.CDS.3461 or g.24921.CDS.3597

131. L-phenylalanine reversible transport via proton symport
   H+ [extracellular space] + L-phenylalanine [extracellular space] <=> H+ [cytosol] + L-phenylalanine [cytosol]
   Genes: g.24921.CDS.2228

132. Phenylpyruvate transport in via proton symport reversible
   H+ [extracellular space] + keto-phenylpyruvate [extracellular space] <=> H+ [cytosol] + keto-phenylpyruvate [cytosol]

133. phosphate transport via ABC system, EC 3.6.3.27
   ATP [cytosol] + H2O [cytosol] + phosphate [extracellular space] => ADP [cytosol] + H+ [cytosol] + 2 phosphate [cytosol]
   Genes: (g.24921.CDS.2537 or g.24921.CDS.2232) and (g.24921.CDS.2043 or g.24921.CDS.2765) and (g.24921.CDS.2482 or g.24921.CDS.2092) and (g.24921.CDS.1968 or g.24921.CDS.2335)

134. PIt7ir
   3 Sodium [extracellular space] + phosphate [extracellular space] => 3 Sodium [cytosol] + phosphate [cytosol]
   Genes: g.24921.CDS.1674 or g.24921.CDS.3530

135. Propionate transport via proton symport reversible
   H+ [cytosol] + propionate [cytosol] <=> H+ [extracellular space] + propionate [extracellular space]

136. Transport of Proline via Pat4
   L-proline [extracellular space] <=> L-proline [cytosol]
   Genes: g.24921.CDS.1103 or g.24921.CDS.2850 or g.24921.CDS.3427 or g.24921.CDS.3273 or g.24921.CDS.2942 or g.24921.CDS.2963 or g.24921.CDS.1552

137. L-proline transport via ABC system
   ATP [cytosol] + H2O [cytosol] + L-proline [extracellular space] => ADP [cytosol] + H+ [cytosol] + phosphate [cytosol] + L-proline [cytosol]
   Genes: ((g.24921.CDS.2788 or g.24921.CDS.2080)) or ((g.24921.CDS.2013))

138. L proline transport in via proton symport
   H+ [extracellular space] + L-proline [extracellular space] => H+ [cytosol] + L-proline [cytosol]

139. Putrescine-ABC transport, EC 3.6.3.31
   ATP [cytosol] + H2O [cytosol] + Putrescine [extracellular space] => ADP [cytosol] + H+ [cytosol] + phosphate [cytosol] + Putrescine [cytosol]
   Genes: (g.24921.CDS.1597) and (g.24921.CDS.1325) and (g.24921.CDS.1352) and (g.24921.CDS.1159)

140. Pyridoxamine transport via ECF transporter
   ATP [cytosol] + H2O [cytosol] + Pyridoxamine [extracellular space] => ADP [cytosol] + H+ [cytosol] + phosphate [cytosol] + Pyridoxamine [cytosol]

141. Pyridoxine transport via ECF transporter
   ATP [cytosol] + H2O [cytosol] + Pyridoxine [extracellular space] => ADP [cytosol] + H+ [cytosol] + phosphate [cytosol] + Pyridoxine [cytosol]

142. Pyridoxal transport via ECF transporter
   ATP [cytosol] + H2O [cytosol] + Pyridoxal [extracellular space] => ADP [cytosol] + H+ [cytosol] + phosphate [cytosol] + Pyridoxal [cytosol]

143. salicin transport via PEP:Pyr PTS
   Phosphoenolpyruvate [cytosol] + Salicin [extracellular space] => pyruvate [cytosol] + Salicin 6-phosphate [cytosol]
   Genes: g.24921.CDS.207

144. D sorbitol transport via PEPPyr PTS
   Phosphoenolpyruvate [cytosol] + D-glucitol [extracellular space] => pyruvate [cytosol] + D-Sorbitol 6-phosphate [cytosol]
   Genes: g.24921.CDS.207

145. L-serine reversible transport via proton symport
   H+ [extracellular space] + L-serine [extracellular space] <=> H+ [cytosol] + L-serine [cytosol]
   Genes: g.24921.CDS.2587 or g.24921.CDS.3549

146. sulfate transport in via proton symport
   H+ [extracellular space] + sulfate [extracellular space] <=> H+ [cytosol] + sulfate [cytosol]
   Genes: g.24921.CDS.1152 or g.24921.CDS.3613 or g.24921.CDS.297

147. spermidine transport via ABC system, EC 3.6.3.31
   ATP [cytosol] + H2O [cytosol] + Spermidine [extracellular space] => ADP [cytosol] + H+ [cytosol] + phosphate [cytosol] + Spermidine [cytosol]
   Genes: (g.24921.CDS.1597) and (g.24921.CDS.1325) and (g.24921.CDS.1159) and (g.24921.CDS.1352)

148. Dopamine transport out via proton symport
   H+ [cytosol] + serotonin(1+) [cytosol] => H+ [extracellular space] + serotonin(1+) [extracellular space]

149. sucrose transport via PEP:Pyr PTS
   Phosphoenolpyruvate [cytosol] + Sucrose [extracellular space] => pyruvate [cytosol] + Sucrose 6-phosphate [cytosol]
   Genes: g.24921.CDS.207

150. sulfoacetate transport via ABC system
   ATP [cytosol] + H2O [cytosol] + sulfoacetate [extracellular space] => ADP [cytosol] + H+ [cytosol] + phosphate [cytosol] + sulfoacetate [cytosol]
   Genes: (g.24921.CDS.2920 or g.24921.CDS.1285) and (g.24921.CDS.2189 or g.24921.CDS.2353 or g.24921.CDS.1253)

151. sulfate transport via ABC system, EC 3.6.3.25
   ATP [cytosol] + H2O [cytosol] + sulfate [extracellular space] => ADP [cytosol] + H+ [cytosol] + phosphate [cytosol] + sulfate [cytosol]
   Genes: (g.24921.CDS.509 or g.24921.CDS.3263) and (g.24921.CDS.3021 or g.24921.CDS.677) and (g.24921.CDS.3174 or g.24921.CDS.777) and (g.24921.CDS.299)

152. taurine transport via ABC system, EC 3.6.3.36
   ATP [cytosol] + H2O [cytosol] + Taurine [extracellular space] => ADP [cytosol] + H+ [cytosol] + phosphate [cytosol] + Taurine [cytosol]
   Genes: (g.24921.CDS.2920 or g.24921.CDS.1285) and (g.24921.CDS.1253 or g.24921.CDS.2353 or g.24921.CDS.2189)

153. thiamine transport via ABC system
   ATP [cytosol] + H2O [cytosol] + Thiamin [extracellular space] => ADP [cytosol] + H+ [cytosol] + phosphate [cytosol] + Thiamin [cytosol]

154. L-threonine reversible transport via proton symport
   H+ [extracellular space] + L-threonine [extracellular space] <=> H+ [cytosol] + L-threonine [cytosol]

155. trehalose transport via PEP:Pyr PTS, EC 2.7.1.69
   Phosphoenolpyruvate [cytosol] + Trehalose [extracellular space] => pyruvate [cytosol] + alpha,alpha-Trehalose 6-phosphate [cytosol]
   Genes: g.24921.CDS.207

156. L-tryptophan reversible transport via proton symport
   H+ [extracellular space] + L-tryptophan [extracellular space] <=> H+ [cytosol] + L-tryptophan [cytosol]

157. Tryptamine transport out via proton symport
   H+ [cytosol] + tryptaminium [cytosol] => H+ [extracellular space] + tryptaminium [extracellular space]

158. thiosulfate transport via ABC system, EC 3.6.3.25
   ATP [cytosol] + H2O [cytosol] + thiosulfate(2-) [extracellular space] => ADP [cytosol] + H+ [cytosol] + phosphate [cytosol] + thiosulfate(2-) [cytosol]
   Genes: ((g.24921.CDS.509 or g.24921.CDS.3263)) or ((g.24921.CDS.299))

159. Tetradecanoate transport via proton symport
   H+ [extracellular space] + tetradecanoate (n-C14:0) [extracellular space] => H+ [cytosol] + tetradecanoate (n-C14:0) [cytosol]
   Genes: g.24921.CDS.2356

160. Tyramine transport in via proton symport reversible
   H+ [extracellular space] + tyraminium [extracellular space] <=> H+ [cytosol] + tyraminium [cytosol]

161. L-tyrosine reversible transport via proton symport
   H+ [extracellular space] + L-tyrosine [extracellular space] <=> H+ [cytosol] + L-tyrosine [cytosol]

162. uracil transport in via proton symport
   H+ [extracellular space] + uracil [extracellular space] => H+ [cytosol] + uracil [cytosol]
   Genes: g.24921.CDS.2732

163. Urea Transport via Facilitate Diffusion
   Urea [extracellular space] <=> Urea [cytosol]
   Genes: g.24921.CDS.1001 or g.24921.CDS.2705

164. L-valine transport via ABC system
   ATP [cytosol] + H2O [cytosol] + L-valine [extracellular space] => ADP [cytosol] + H+ [cytosol] + phosphate [cytosol] + L-valine [cytosol]
   Genes: ((g.24921.CDS.2951 or g.24921.CDS.1193 or g.24921.CDS.823 or g.24921.CDS.356 or g.24921.CDS.1110 or g.24921.CDS.1200 or g.24921.CDS.2840 or g.24921.CDS.2273 or g.24921.CDS.3378 or g.24921.CDS.3110)) or ((g.24921.CDS.335 or g.24921.CDS.11)) or ((g.24921.CDS.2592 or g.24921.CDS.2822 or g.24921.CDS.2325 or g.24921.CDS.219 or g.24921.CDS.3308 or g.24921.CDS.1716 or g.24921.CDS.764)) or ((g.24921.CDS.1081 or g.24921.CDS.3389 or g.24921.CDS.2430 or g.24921.CDS.993 or g.24921.CDS.697)) or ((g.24921.CDS.348 or g.24921.CDS.2539 or g.24921.CDS.2327 or g.24921.CDS.562 or g.24921.CDS.1961 or g.24921.CDS.1514 or g.24921.CDS.3127 or g.24921.CDS.1355))

165. L-valine reversible transport via proton symport
   H+ [extracellular space] + L-valine [extracellular space] <=> H+ [cytosol] + L-valine [cytosol]

166. xanthine transport in via proton symport
   H+ [extracellular space] + Xanthine [extracellular space] <=> H+ [cytosol] + Xanthine [cytosol]
   Genes: g.24921.CDS.3636 or g.24921.CDS.274 or g.24921.CDS.2351

167. Major Facilitator (Mfs) Tcdb:2.A.18.6.3
   L-glutamate(1-) [extracellular space] + Sodium [extracellular space] => L-glutamate(1-) [cytosol] + Sodium [cytosol]
   Genes: g.24921.CDS.1923

168. Major Facilitator(MFS) TCDB:2.A.1.14.6
   Chloride [extracellular space] <=> Chloride [cytosol]
   Genes: g.24921.CDS.2154

169. L-aspartate transport via ABC system, EC 3.6.3.21
   L-aspartate(1-) [extracellular space] + ATP [cytosol] + H2O [cytosol] => ADP [cytosol] + L-aspartate(1-) [cytosol] + H+ [cytosol] + phosphate [cytosol]
   Genes: (g.24921.CDS.963 or g.24921.CDS.3178) and (g.24921.CDS.588) and (g.24921.CDS.3058 or g.24921.CDS.1515) and (g.24921.CDS.327 or g.24921.CDS.955 or g.24921.CDS.1116)

170. Aspartate transport via proton symport (2 H)
   L-aspartate(1-) [extracellular space] + 2 H+ [extracellular space] <=> L-aspartate(1-) [cytosol] + 2 H+ [cytosol]
   Genes: g.24921.CDS.3199

171. Diffusion of Aspartate into Blood
   L-aspartate(1-) [cytosol] => L-aspartate(1-) [extracellular space]

172. Copper transport via ABC system, EC 3.6.3.4
   ATP [cytosol] + Cu2+ [extracellular space] + H2O [cytosol] => ADP [cytosol] + Cu2+ [cytosol] + H+ [cytosol] + phosphate [cytosol]
   Genes: g.24921.CDS.428 or g.24921.CDS.3597 or g.24921.CDS.2776 or g.24921.CDS.675 or g.24921.CDS.3461 or g.24921.CDS.3233 or g.24921.CDS.3375

173. Copper export via ATPase, EC 3.6.3, 3.6.3.4
   ATP [cytosol] + Cu2+ [cytosol] + H2O [cytosol] => ADP [cytosol] + Cu2+ [extracellular space] + H+ [cytosol] + phosphate [cytosol]
   Genes: g.24921.CDS.428 or g.24921.CDS.3597 or g.24921.CDS.675 or g.24921.CDS.3461 or g.24921.CDS.2776 or g.24921.CDS.3233 or g.24921.CDS.3375

174. Fumarate transport via diffusion
   Fumarate [cytosol] <=> Fumarate [extracellular space]
   Genes: g.24921.CDS.1138 or g.24921.CDS.3432 or g.24921.CDS.2358 or g.24921.CDS.3142 or g.24921.CDS.2895 or g.24921.CDS.1999 or g.24921.CDS.706

175. Fumarate transport via proton symport (2 H)
   Fumarate [extracellular space] + 2 H+ [extracellular space] => Fumarate [cytosol] + 2 H+ [cytosol]
   Genes: g.24921.CDS.3199

176. L-lysine transport via ABC system, EC 3.6.3.21
   ATP [cytosol] + H2O [cytosol] + L-lysinium(1+) [extracellular space] => ADP [cytosol] + H+ [cytosol] + L-lysinium(1+) [cytosol] + phosphate [cytosol]
   Genes: g.24921.CDS.1295

177. L-lysine transport out via proton antiport reversible
   H+ [extracellular space] + L-lysinium(1+) [cytosol] <=> H+ [cytosol] + L-lysinium(1+) [extracellular space]
   Genes: g.24921.CDS.578

178. magnesium transport via ABC system, EC 3.6.3.2
   ATP [cytosol] + H2O [cytosol] + magnesium [extracellular space] => ADP [cytosol] + H+ [cytosol] + magnesium [cytosol] + phosphate [cytosol]
   Genes: unknown gene

179. magnesium transport in/out via permease (no H+)
   magnesium [cytosol] <=> magnesium [extracellular space]
   Genes: g.24921.CDS.1903 or g.24921.CDS.2089

180. Succinate transport via diffusion
   Succinate [cytosol] <=> Succinate [extracellular space]

181. succinate transport via proton symport (2 H)
   2 H+ [extracellular space] + Succinate [extracellular space] => 2 H+ [cytosol] + Succinate [cytosol]
   Genes: g.24921.CDS.3199

Subsystem: Transport, extracellular